86332.0 (lanl/friendlyNets): One carbon pool by folate
Organism: Mogibacterium pumilum
10 reactions and 7 genes.
The model file names no subsystems; reactions are grouped by the subsystem or pathway that their identifiers have in BiGG, VMH, KEGG or MetaCyc, so a group may be only a fragment of its pathway.

reaction | equation | compartment | EC | gene rule | PMID
rxn00907_c0: 5,10-methylenetetrahydrofolate:NADP+ oxidoreductase | NADP + 5-10-Methylenetetrahydrofolate <-> 5-10-Methenyltetrahydrofolate + NADPH | cytosol | 1.5.1.5 | WP_094234461.1 | -
rxn01211_c0: 5,10-Methenyltetrahydrofolate 5-hydrolase(decyclizing) | H2O + 5-10-Methenyltetrahydrofolate <-> H+ + 10-Formyltetrahydrofolate | cytosol | 3.5.4.9 | WP_094234461.1 | -
rxn01654_c0: 5-Formiminotetrahydrofolate ammonia-lyase (cyclizing) | NH3 + 5-10-Methenyltetrahydrofolate -> 5-Formiminotetrahydrofolate + 2 H+ | cytosol | 4.3.1.4 | WP_094233549.1 | -
rxn03005_c0: rxn03005 | N-Formyl-GAR + 2 H+ + Tetrahydrofolate <-> GAR + H2O + 5-10-Methenyltetrahydrofolate | cytosol | 2.1.2.2 | WP_094233395.1 | -
rxn01652_c0: S-Aminomethyldihydrolipoylprotein:(6S)-tetrahydrofolate aminomethyltransferase (ammonia-forming) | H2O + 5-10-Methenyltetrahydrofolate <-> H+ + 5-Formyltetrahydrofolate | cytosol | 2.1.2.10 | WP_094234457.1 | -
rxn01653_c0: 5-Formyltetrahydrofolate cyclo-ligase (ADP-forming) | 5-Formyltetrahydrofolate + ATP -> ADP + Phosphate + 5-10-Methenyltetrahydrofolate | cytosol | 6.3.3.2 | WP_094233589.1 | -
rxn00690_c0: Formate:tetrahydrofolate ligase (ADP-forming) | ATP + Formate + Tetrahydrofolate -> ADP + Phosphate + 10-Formyltetrahydrofolate | cytosol | 6.3.4.3 | WP_094234049.1 | -
rxn00686_c0: 5,6,7,8-Tetrahydrofolate:NADP+ oxidoreductase | NADP + Tetrahydrofolate <-> NADPH + H+ + Dihydrofolate | cytosol | 1.5.1.3 | WP_237049078.1 | -
rxn01602_c0: Dihydrofolate:NADP+ oxidoreductase | Dihydrofolate + NADP <-> Folate + NADPH + H+ | cytosol | 1.5.1.3 | WP_237049078.1 | -
rxn04954_c0: 5-methyltetrahydrofolate:NAD+ oxidoreductase | NADH + H+ + 5-10-Methylenetetrahydrofolate -> NAD + 5-Methyltetrahydrofolate | cytosol | 1.5.1.20 | - | -